1091045.3 (emmamglass/PATHGENN): Amino sugar and nucleotide sugar metabolism
Organism: Cutibacterium acnes subsp. defendens ATCC 11828
17 reactions and 31 genes.
The model file names no subsystems; reactions are grouped by the subsystem or pathway that their identifiers have in BiGG, VMH, KEGG or MetaCyc, so a group may be only a fragment of its pathway.
The model names genes by KEGG entries, such as air:NCTC12972_01684. These are probably homologs, not this organism's own genes.

- Chitobiose + H2O <=> 2 N-Acetyl-beta-D-glucosamine in the cytosol. chitobiose N-acetylglucosaminohydrolase (EC 3.2.1.52), encoded by air:NCTC12972_01684 or psei:GCE65_03260 or pac:PPA1820 or pad:TIIST44_04955 or stv:V470_10735 or pad:TIIST44_03565 or arac:E0W69_018990 or pad:TIIST44_01915 or pac:PPA1645 or gdj:Gdia_1396.
- N-Acetyl-beta-D-glucosamine + Protein N-pros-phosphohistidine <=> Protein histidine + N-Acetyl-D-glucosamine 6-phosphate in the cytosol. Protein-N(pai)-phosphohistidine:sugar N(pai)-phosphotransferase (EC 2.7.1.69), encoded by pad:TIIST44_11095 or pad:TIIST44_11090 or pad:TIIST44_11105.
- N-Acetyl-D-glucosamine 6-phosphate <=> N-Acetylmannosamine 6-phosphate in the cytosol. N-Acetyl-D-glucosamine 6-phosphate 2-epimerase (EC 5.1.3.9), encoded by pad:TIIST44_02765 or pra:PALO_09070.
- H2O + N-Acetyl-D-glucosamine 6-phosphate <=> Acetate + D-Glucosamine phosphate in the cytosol. N-Acetyl-D-glucosamine-6-phosphate amidohydrolase (EC 3.5.1.25), encoded by pad:TIIST44_07175 or sgd:ELQ87_21365.
- D-Glucosamine phosphate + H2O <=> NH3 + 6-O-phosphonato-beta-D-fructofuranose in the cytosol. D-Glucosamine-6-Phosphate Aminohydrolase (Ketol Isomerizing) (EC 3.5.99.6), encoded by pac:PPA0476.
- GLUM + ATP <=> ADP + H+ + D-Glucosamine phosphate in the cytosol. Atp:D-Glucosamine 6-Phosphotransferase (EC 2.7.1.1, 2.7.1.8), encoded by pfre:RM25_0434 or pcn:TIB1ST10_05870.
- D-Glucosamine phosphate <=> D-Glucosamine1-phosphate in the cytosol. Phosphoglucosamine Mutase (EC 5.4.2.10), encoded by pac:PPA1801.
- D-Glucosamine1-phosphate + Acetyl-CoA => CoA + H+ + N-Acetyl-D-glucosamine1-phosphate in the cytosol. Glucosamine-1-Phosphate N-Acetyltransferase (EC 2.3.1.157), encoded by pad:TIIST44_07430.
- N-Acetyl-D-glucosamine1-phosphate + UTP <=> PPi + UDP-N-acetylglucosamine in the cytosol. Udp-N-Acetylglucosamine Diphosphorylase (EC 2.7.7.23), encoded by pad:TIIST44_07430 or pac:PPA0922.
- H2O + 2 NAD + UDP-N-acetylglucosamine <=> UDP-N-acetyl-D-glucosaminouronate + 2 NADH + 3 H+ in the cytosol. UDP-N-acetyl-D-glucosamine:NAD+ 6-oxidoreductase (EC 1.1.1.136), encoded by pad:TIIST44_05380.
- UDP-N-acetylglucosamine + Phosphoenolpyruvate => UDP-N-acetylglucosamine enolpyruvate + Phosphate in the cytosol. Phosphoenolpyruvate:Udp-N-Acetyl-D-Glucosamine 1-Carboxyvinyl-Transferase (EC 2.5.1.7), encoded by pad:TIIST44_08485.
- UDP-MurNAc + NADP <=> UDP-N-acetylglucosamine enolpyruvate + NADPH + H+ in the cytosol. UDP-N-acetylmuramate:NADP+ oxidoreductase (EC 1.1.1.158, 1.3.1.98), encoded by pad:TIIST44_02255.
- UDP-MurNAc + NAD <=> NADH + H+ + UDP-N-acetylglucosamine enolpyruvate in the cytosol. UDP-N-acetylmuramate:NADP+ oxidoreductase (EC 1.1.1.158, 1.3.1.98), encoded by pad:TIIST44_02255.
- UDP-N-acetylglucosamine <=> UDP-N-acetyl-D-mannosamine in the cytosol. UDP-N-acetyl-D-glucosamine 2-epimerase (EC 5.1.3.14), encoded by pad:TIIST44_05395.
- 2-acetamido-3-O-[(1R)-1-carboxylatoethyl]-2-deoxy-6-O-phosphonato-beta-D-glucopyranose + H2O <=> D-Lactate + N-Acetyl-D-glucosamine 6-phosphate in the cytosol. N-Acetylmuramate 6-Phosphate Hydro-Lyase (N-Acetyl-D-Glucosamine 6-Phosphate Forming) (EC 4.2.1.126), encoded by pac:PPA1141.
- N-Acetylmuramate + Protein N-pros-phosphohistidine <=> 2-acetamido-3-O-[(1R)-1-carboxylatoethyl]-2-deoxy-6-O-phosphonato-beta-D-glucopyranose + Protein histidine in the cytosol. Protein-N(pai)-phosphohistidine:sugar N(pai)-phosphotransferase (EC 2.7.1.69), encoded by pad:TIIST44_11085 or pad:TIIST44_06160.
- UDP-L-Ara4O + L-Glutamate <=> UDP-L-Ara4N + 2-Oxoglutarate in the cytosol. rxn07474 (EC 2.6.1.87, 2.6.1.92), encoded by drs:DEHRE_13200.